Cysteine and methionine metabolism in Comamonas kerstersii
Subsystem of 225992.5 (emmamglass/ProbioticsAndWomensHealth), a genome-scale metabolic model of Comamonas kerstersii. It holds 26 reactions and 32 genes.
The model file names no subsystems; reactions are grouped by the subsystem or pathway that their identifiers have in BiGG, VMH, KEGG or MetaCyc, so a group may be only a fragment of its pathway.
Identifiers like frx:F7310_00590 are KEGG genes, often of other species, which seem to stand in for this genome's matching genes.

1. 3-Mercaptopyruvate:cyanide sulfurtransferase (rxn02229_c), EC 2.8.1.2
   Sulfite + Mercaptopyruvate <-> Pyruvate + H2S2O3  (cytosol)
   Genes: frx:F7310_00590 or bra:BRADO1848 or cke:B5M06_10405 or cke:B5M06_16705

2. L-Cystine L-Cysteine-Lyase (Deaminating) (rxn01735_c), EC 4.4.1.1, 4.4.1.8
   L-Cystine + H2O <-> Thiocysteine + NH3 + Pyruvate  (cytosol)
   Genes: cke:B5M06_15220

3. O3-Acetyl-L-serine acetate-lyase (adding hydrogen sulfide) (rxn02246_c), EC 2.5.1.47, 2.5.1.48
   H2S2O3 + O-Acetyl-L-serine <-> S-sulfocysteine + Acetate + H+  (cytosol)
   Genes: cke:B5M06_10110

4. Beta-cystathionase (rxn30634_c), EC 4.4.1.8
   (2R)-2-azaniumyl-4-{[(2R)-2-azaniumyl-2-carboxylatoethyl]sulfanyl}butanoate + H2O -> NH3 + Pyruvate + Homocysteine  (cytosol)
   Genes: cke:B5M06_15220

5. 5-Methyltetrahydrofolate:L-homocysteine S-methyltransferase (rxn35345_c), EC 2.1.1.13
   Homocysteine + 5-Methyltetrahydrofolate <-> L-Methionine + Tetrahydrofolate  (cytosol)
   Genes: cke:B5M06_05490 or fco:FCOL_03960 or cke:B5M06_05335

6. L-Methionine methanethiol-lyase (deaminating) (rxn30731_c), EC 4.4.1.11
   H2O + L-Methionine -> MTTL + NH3 + 2-Oxobutyrate  (cytosol)
   Genes: cbi:CLJ_B0032

7. 2-keto-4-methylthiobutyrate transamination (rxn32249_c), EC 2.6.1.5, 2.6.1.57
   4-methylthio 2-oxobutyrate + L-Glutamate <-> 2-Oxoglutarate + L-Methionine  (cytosol)
   Genes: cke:B5M06_15760

8. L-Cysteate:2-oxoglutarate aminotransferase (rxn33740_c), EC 2.6.1.1
   L-Cysteate + 2-Oxoglutarate <-> 3-Sulfopyruvate + L-Glutamate  (cytosol)
   Genes: pmut:DPM13_18890

9. 3-Sulfino-L-Alanine:2-Oxoglutarate Aminotransferase (rxn33295_c), EC 2.6.1.1
   3-Sulfinoalanine + 2-Oxoglutarate <-> 3-Sulfinopyruvate + L-Glutamate  (cytosol)
   Genes: pmut:DPM13_18890

10. CGT (rxn34671_c), EC 2.6.1.1, 2.6.1.3
   Mercaptopyruvate + L-Glutamate <-> L-Cysteine + 2-Oxoglutarate  (cytosol)
   Genes: pmut:DPM13_18890

11. L-Cysteine Hydrogen-Sulfide-Lyase (Deaminating; Pyruvate-Forming) (rxn33352_c), EC 4.1.99.1, 4.4.1.1, 4.4.1.28
   H2O + L-Cysteine -> NH3 + Pyruvate + H+ + H2S  (cytosol)
   Genes: cke:B5M06_15220

12. Cysteine Synthase (rxn32343_c), EC 2.5.1.47, 2.5.1.65
   H2S + O-Acetyl-L-serine -> Acetate + L-Cysteine  (cytosol)
   Genes: pfla:Pflav_073950 or cke:B5M06_02475 or tsv:DSM104635_02756

13. O-Acetyl-L-Homoserine:Hydrogen Sulfide S-(3-Amino-3-Carboxypropyl)Transferase (rxn35281_c), EC 2.5.1.49, 4.2.99.10
   O-Acetyl-L-homoserine + H2S -> Acetate + Homocysteine  (cytosol)
   Genes: cke:B5M06_16030 or cke:B5M06_11150

14. ADENOSYLHOMOCYSTEINASE-RXN (rxn33400_c), EC 3.3.1.1
   H2O + S-Adenosyl-homocysteine <-> Homocysteine + Adenosine  (cytosol)
   Genes: cke:B5M06_07410

15. 5-Methyltetrahydropteroyltriglutamate---Homocysteine S-Methyltransferase (rxn35284_c), EC 2.1.1.14
   Homocysteine + 5-Methyltetrahydropteroyltri-L-glutamate -> L-Methionine + Tetrahydropteroyltri-L-glutamate  (cytosol)
   Genes: cke:B5M06_15635

16. Methionine Adenosyltransferase (rxn28979_c), EC 2.5.1.6
   H2O + ATP + L-Methionine -> Phosphate + PPi + S-Adenosyl-L-methionine + H+  (cytosol)
   Genes: cke:B5M06_03685

17. DNA (cytosine-5-)-methyltransferase (rxn35283_c), EC 2.1.1.37
   S-Adenosyl-L-methionine + DNA cytosine <-> S-Adenosyl-homocysteine + DNA 5-methylcytosine + H+  (cytosol)
   Genes: echg:FY206_05140 or cke:B5M06_14985 or dsw:QR90_05065

18. S-Adenosyl-L-homocysteine homocysteinylribohydrolase (rxn00143_c), EC 3.2.2.9
   H2O + S-Adenosyl-homocysteine <-> S-Ribosylhomocysteine + Adenine  (cytosol)
   Genes: cke:B5M06_05920

19. 5'-methylthioadenosine nucleosidase (rxn30734_c), EC 3.2.2.16, 3.2.2.9
   H2O + 5-Methylthioadenosine <-> 5-Methylthio-D-ribose + Adenine  (cytosol)
   Genes: cke:B5M06_05920

20. (R)-2-Hydroxyacid:NAD+ oxidoreductase (rxn03963_c), EC 1.1.1.272, 1.1.1.310
   (S)-3-Sulfolactate + NAD <-> NADH + H+ + 3-Sulfopyruvate  (cytosol)
   Genes: cke:B5M06_01520

21. (R)-2-hydroxyacid:NAD+ oxidoreductase (rxn04934_c), EC 1.1.1.272, 1.1.1.337
   (2R)-3-Sulfolactate + NAD <-> NADH + H+ + 3-Sulfopyruvate  (cytosol)
   Genes: cke:B5M06_10925

22. Homoserine O-Succinyltransferase (rxn33981_c), EC 2.3.1.46
   Succinyl-CoA + L-Homoserine -> O-Succinyl-L-homoserine + CoA  (cytosol)
   Genes: cke:B5M06_06215 or tat:KUM_1209

23. Acetyl-CoA:L-homoserine O-acetyltransferase (rxn01303_c), EC 2.3.1.31
   Acetyl-CoA + L-Homoserine -> CoA + O-Acetyl-L-homoserine  (cytosol)
   Genes: cke:B5M06_06215 or tat:KUM_1209

24. Serine Acetyltransferase (rxn27109_c), EC 2.3.1.30
   Acetyl-CoA + L-Serine <-> CoA + O-Acetyl-L-serine  (cytosol)
   Genes: bsym:CIT39_05030 or cke:B5M06_10865

25. Putrescine Aminopropyltransferase (rxn28988_c), EC 2.5.1.16
   Putrescine + S-Adenosylmethioninamine <-> 5-Methylthioadenosine + Spermidine + H+  (cytosol)
   Genes: cke:B5M06_08770 or cke:B5M06_06810

26. S-Adenosylmethioninamine:Spermidine 3-Aminopropyltransferase (rxn34576_c), EC 2.5.1.16, 2.5.1.22
   Spermine + H+ + 5-Methylthioadenosine <-> Spermidine + S-Adenosylmethioninamine  (cytosol)
   Genes: cke:B5M06_08770 or cke:B5M06_06810